SRR9222477.asm1 (Gibbons-Lab/2021_microbiome_course_data), a genome-scale metabolic model of an organism or community that the file does not name: subsystems with one or two reactions
The model file names no subsystems; reactions are grouped by the subsystem or pathway that their identifiers have in BiGG, VMH, KEGG or MetaCyc, so a group may be only a fragment of its pathway.

Alternate Carbon
- H+ + L-Lactaldehyde + NADPH <-> 1,3-Propanediol + NADP+ in the cytosol. 1,3-propanediol dehydrogenase, encoded by k141_65_123.

Glycolysis
- 2-Dehydro-D-gluconate + ATP + 2 H+ -> 6-Phospho-2-dehydro-D-gluconate + ADP in the cytosol. Dehydrogluconokinase (EC 2.7.1.13), no gene assigned.
- 6-Phospho-2-dehydro-D-gluconate + NADPH <-> 6-Phospho-D-gluconate + 2 H+ + NADP+ in the cytosol. Phosphogluconate 2 dehydrogenase (EC 1.1.1.43), encoded by k141_50_37.

Pantothenate and CoA biosynthesis
- 2-Dehydropantoate <-> 3-Methyl-2-oxobutanoate + Formaldehyde in the cytosol. 2-dehydropantoate formaldehyde-lyase (3-methyl-2-oxobutanoate-forming) (EC 2.1.2.11, 4.1.2.12), encoded by k141_146_57.
- Beta-Alanine + ATP + (R)-Pantoate -> AMP + H+ + (R)-Pantothenate + Diphosphate in the cytosol. Pantoate---beta-alanine ligase (EC 6.3.2.1), encoded by k141_117_53.

Ubiquinone and other terpenoid-quinone biosynthesis
- 2-Oxoglutarate + H+ + Isochorismate <-> 2-Succinyl-6-hydroxy-2,4-cyclohexadiene-1-carboxylate + CO2 + Pyruvate in the cytosol. 2 succinyl 6 hydroxy 2 4 cyclohexadiene 1 carboxylate synthase (EC 2.2.1.9, 2.5.1.64, 4.1.1.71, 4.1.3.-, 4.2.99.20), encoded by k141_65_49.
- All-trans-Heptaprenyl diphosphate + Isopentenyl diphosphate -> All-trans-Octaprenyl diphosphate + Diphosphate in the cytosol. R05611, no gene assigned.

Urea cycle and metabolism of amino groups
- 4-Aminobutanal + H2O + NADP+ <-> 4-Aminobutanoate + 2 H+ + NADPH in the cytosol. 4-Aminobutyraldehyde:NAD+ oxidoreductase (EC 1.2.1.3), encoded by k141_128_11 or k141_99_114.

Cofactor and Prosthetic Group Biosynthesis, Thiamine Metabolism
- 4-Hydroxy-benzyl alcohol + NAD+ <-> 4-Hydroxybenzaldehyde + H+ + NADH in the cytosol. 4 hydroxy benzyl alcohol dehydrogenase, no gene assigned.

PHB byosynthesis
- Acetoacetyl-CoA + H+ + NADPH <-> (R)-3-Hydroxybutyryl-CoA + NADP+ in the cytosol. Acetoacetyl CoA reductase (EC 1.1.1.36), encoded by k141_188_8.

Alternate Carbon, Butanediol Metabolism
- R Acetoin + CoA + NAD+ -> Acetaldehyde + Acetyl-CoA + H+ + NADH in the cytosol. Acetoin dehydrogenase, encoded by k141_148_2 and k141_65_130.

Vitamins & Cofactor Biosynthesis
- Adenosyl cobinamide + H2O <-> Adenosyl-cobyric acid + 1-Aminopropan-2-ol in the cytosol. MNXR85327 (EC 3.5.1.90), encoded by k141_42_14.

aminophosphonate metabolism
- 2-Aminoethylphosphonate + Pyruvate -> Phosphonoacetaldehyde + L-Alanine + H+ in the cytosol. 2 aminoethylphosphonate pyruvate transaminase (EC 2.6.1.37), encoded by k141_71_76.
- Phosphonoacetaldehyde + H2O -> Acetaldehyde + Phosphate in the cytosol. Phosphonoacetaldehyde hydrolase (EC 3.11.1.1), encoded by k141_182_22 or k141_71_75 or k141_71_76.

Phosphonate and phosphinate metabolism
- 2-Aminoethylphosphonate + Pyruvate <-> L-Alanine + Phosphonoacetaldehyde + H+ in the cytosol. 2 aminoethylphosphonate pyruvate transaminase, encoded by k141_71_76.
- H2O + Phosphonoacetaldehyde -> Acetaldehyde + Phosphate in the cytosol. Phosphonoacetaldehyde hydrolase, encoded by k141_71_75.

Thiamine metabolism
- 5-amino-1-(5-phospho-D-ribosyl)imidazole + 2 H+ -> 4-Amino-5-hydroxymethyl-2-methylpyrimidine + Glycolaldehyde + Phosphate in the cytosol. 4 amino 5 hydroxymethyl 2 methylpyrimidine synthetase, encoded by k141_42_102.
- ATP + Thiamin -> AMP + H+ + Thiamine diphosphate in the cytosol. Thiamine diphosphokinase (EC 2.7.6.2), encoded by k141_115_4.

Coenzymes and prosthetic groups
- 5-amino-1-(5-phospho-D-ribosyl)imidazole + H2O -> 4-Amino-5-hydroxymethyl-2-methylpyrimidine + Glycolaldehyde + 0.5 O2 + Phosphate in the cytosol. 4 amino 5 hydroxymethyl 2 methylpyrimidine synthetase, encoded by k141_42_102.
- Dethiobiotin + 2 Sulfur -> Biotin + Hydrogen sulfide in the cytosol. Biotin synthase (EC 2.8.1.6), encoded by k141_61_173.

Amino acid metabolism: Cysteine and Methionine metabolism
- O Acetyl L homoserine + Hydrogen sulfide -> Acetate + L-Homocysteine + H+ in the cytosol. O-aceytlhomoserine thiol lyase, encoded by k141_45_106.

Purine metabolism (De novo)
- 5-amino-1-(5-phospho-D-ribosyl)imidazole + ATP + CO2 + H2O -> 5-amino-1-(5-phospho-D-ribosyl)imidazole-4-carboxylate + ADP + 2 H+ + Phosphate in the cytosol. Phosphoribosylaminoimidazole carboxylase  ATP dependent, encoded by k141_85_63.
- ATP + Glycine + 5-Phospho-beta-D-ribosylamine <-> ADP + N1-(5-Phospho-D-ribosyl)glycinamide + H+ + Phosphate in the cytosol. Phosphoribosylamine---glycine ligase (EC 6.3.4.13), encoded by k141_31_6.

IMP Biosynthesis
- 5-amino-1-(5-phospho-D-ribosyl)imidazole + CO2 <-> 5-amino-1-(5-phospho-D-ribosyl)imidazole-4-carboxylate + H+ in the cytosol. Phosphoribosylaminoimidazole carboxylase (EC 4.1.1.21), encoded by k141_85_63.

Arabinogalactan biosynthesis
- D Arabinose + H+ + NADPH -> Arabl D c + NADP+ in the cytosol. ALDR, no gene assigned.
- Arabl D c + NAD+ -> H+ + NADH + D-Xylulose in the cytosol. AL4D, encoded by k141_20_61.

Tryptophan metabolism
- H2O + Indole 3 acetaldehyde + NAD+ -> 2 H+ + Indole 3 acetate + NADH in the cytosol. Aldehyde dehydrogenase (indole-3-acetaldehyde, NAD) (EC 1.2.1.3), encoded by k141_128_11 or k141_99_114.
- 2-Oxoglutarate + L-Tryptophan <-> L-Glutamate + Indolepyruvate in the cytosol. Tryptophan transaminase (EC 2.6.1.27), encoded by k141_128_46 or k141_57_36 or k141_71_193.

Ubiquinone Biosynthesis
- 2-Demethylmenaquinone 8 + S-Adenosyl-L-methionine + H+ -> S-Adenosyl-L-homocysteine + Menaquinol 8 in the cytosol. S-adenosylmethione:2-demthylmenaquinone methyltransferase (menaquinone 8), encoded by k141_128_54.

Phenylalanine, tyrosine and tryptophan biosynthesis
- Chorismate + Ammonium -> Anthranilate + H2O + H+ + Pyruvate in the cytosol. Anthranilate synthase 2 (EC 4.1.3.27), encoded by k141_188_17 or k141_188_18 or (k141_188_17 and k141_188_18).
- NADP+ + Quinate <-> 3-Dehydroquinate + H+ + NADPH in the cytosol. Quinate dehydrogenase  NADP, encoded by k141_128_53.

beta-Alanine metabolism
- L-Carnosine + H2O -> Beta-Alanine + L-Histidine in the cytosol. Nalpha-(beta-alanyl)-L-histidine hydrolase IR, encoded by k141_186_30 or k141_53_144 or k141_99_118.
- Beta-Alanine + Pyruvate <-> L-Alanine + Malonate semialdehyde in the cytosol. B alanine pyruvate aminotransferase (EC 2.6.1.18), encoded by k141_61_172.

Pentose and glucuronate interconversions
- L-Arabinose + H+ + NADPH -> L Arabinitol + NADP+ in the cytosol. Arabinose reductase (EC 1.1.1.2, 1.1.1.21), encoded by k141_20_33.

Urea cycle/amino group metabolism
- L-Arginine + H2O -> Ornithine + Urea in the cytosol. Arginase (EC 3.5.3.1), encoded by k141_158_15.

ARG transport
- L-Arginine [extracellular space] + Ornithine [cytosol] <-> L-Arginine [cytosol] + Ornithine [extracellular space]. Arginine/ornithine antiporter, encoded by k141_82_17.

Alanine, aspartate and glutamate metabolism
- L-Aspartate + H+ -> L-Alanine + CO2 in the cytosol. Aspartate 4-decarboxylase (EC 4.1.1.12), encoded by k141_36_22.

Nicotinate and nicotinamide metabolism
- L-Aspartate + NAD+ -> 2 H+ + Iminoaspartate + NADH in the cytosol. L-aspartate oxidase (EC 1.4.1.21), encoded by k141_45_21 or k141_50_151.
- L-Aspartate + NADP+ -> 2 H+ + Iminoaspartate + NADPH in the cytosol. L-aspartate oxidase (EC 1.4.1.21), encoded by k141_45_21 or k141_50_151.

arsenate detoxification II
- Arsenate + Reduced thioredoxin + 2 H+ -> Arsenite + H2O + Oxidized thioredoxin in the cytosol. Arsenate reductase (thioredoxin) (EC 1.20.4.1, 1.20.4.4), encoded by k141_12_14.

Cell Envelope Biosynthesis, Cellulose Metabolism
- Cellobiose + H2O -> 2 D-Glucose in the periplasm. Beta glucosidase  periplasmic, encoded by k141_178_20.

ROS Detoxification
- 2 Hydrogen peroxide -> 2 H2O + O2 in the cytosol. Catalase (EC 1.11.1.21, 1.11.1.6), encoded by k141_179_109 or k141_65_95.
- 2 H+ + 2 Superoxide anion -> Hydrogen peroxide + O2 in the cytosol. Superoxide dismutase (EC 1.15.1.1), encoded by k141_146_34.

Other Amino Acid Metabolism
- Choline + NAD+ -> Betaine aldehyde + H+ + NADH in the cytosol. Choline dehydrogenase (EC 1.1.1.1), encoded by k141_15_15 or k141_65_123.
- H+ + Ammonium hydroxide <-> H2O + Ammonium in the cytosol. NH4OH dissociation, no gene assigned.

Other function
- Choline + FAD -> Betaine aldehyde + FADH2 in the cytosol. Choline dehydrogenase  FAD dependent (EC 1.1.99.1), encoded by k141_15_15.

Alternate Carbon and Nitrogen source, Ectoine Metabolism
- L-2,4-Diaminobutanoate + 2-Oxoglutarate + H+ <-> L-Aspartate 4-semialdehyde + L-Glutamate in the cytosol. DABA aminotransferase, no gene assigned.

One carbon pool by folate
- 7,8-Dihydrofolate + H+ + NADH -> NAD+ + 5,6,7,8-Tetrahydrofolate in the cytosol. Dihydrofolate reductase (NAD+) (EC 1.5.1.3), encoded by k141_169_59.
- S Aminomethyldihydrolipoylprotein CH6NS2X + 5,6,7,8-Tetrahydrofolate -> Dihydrolipolprotein H2S2X + 5,10-Methylenetetrahydrofolate + Ammonium in the cytosol. Glycine cleavage complex (EC 2.1.2.10), encoded by k141_69_32 or (k141_69_32 and k141_85_64).

Pyrimidine Biosynthesis
- NADH + Orotate + H+ -> (S)-Dihydroorotate + NAD+ in the cytosol. Dihydoorotic acid dehydrogenase (EC 1.3.1.14), encoded by k141_42_54.

Alternate Carbon, Ascorbate and Aldarate Metabolism
- 2 5 Dioxopentanoate + H2O + NADP+ <-> 2-Oxoglutarate + 2 H+ + NADPH in the cytosol. Ketoglutarate semialdehyde dehydrogenase, no gene assigned.

Methionine Salvage
- 2,3-diketo-5-methylthio-1-phosphopentane + H2O -> 1,2-Dihydroxy-5-(methylthio)pent-1-en-3-one + Phosphate in the cytosol. Enolase-phosphatase E1 (EC 3.1.3.77), no gene assigned.

Methane metabolism
- Formate + NAD+ -> CO2 + NADH in the cytosol. Formate dehydrogenase (EC 1.2.1.2), encoded by k141_129_34 or k141_99_114 or (k141_42_86 and k141_42_87).

Phosphate and sulfur
- Flavin mononucleotide reduced C17H21N4O9P + Methanesulfonate + O2 -> Formaldehyde + FMN C17H19N4O9P + H2O + H+ + Sulfite in the cytosol. FmnRD dependent monooxygenase  methanesulfonate, no gene assigned.

Oxidoreduction of electron transfer metabolites
- Oxidized ferredoxin + Hydrogen -> Reduced ferredoxin + 2 H+ in the cytosol. FNRR3, encoded by k141_117_20 or k141_42_87.
- 4.5 H+ [cytosol] + NADH [cytosol] + Ubiquinone-8 [cytosol] -> 3.5 H+ [extracellular space] + NAD+ [cytosol] + Ubiquinol-8 [cytosol]. NADH dehydrogenase (ubiquinone-8 & 3.5 protons) (EC 1.6.5.3), encoded by k141_42_86 and k141_42_87 and k141_42_88.

Cholesterol metabolism
- Farnesyl diphosphate + Isopentenyl diphosphate -> Geranylgeranyl diphosphate + Diphosphate in the cytosol. Farnesyltranstransferase (EC 2.5.1.29), encoded by k141_169_11 or k141_169_48 or k141_50_54.
- Acetoacetyl-CoA + Acetyl-CoA + H2O -> CoA + H+ + Hydroxymethylglutaryl CoA in the cytosol. Hydroxymethylglutaryl CoA synthase (EC 2.3.3.10), no gene assigned.

Lysine degradation
- Glutaryl-CoA mitochondria <-> Crotonoyl-CoA + CO2 + H+ in the cytosol. GCDH, no gene assigned.

Vitamin B12 and protoheme metabolism
- Adenosyl cobinamide + GTP <-> Adenosyl cobinamide phosphate + GDP + H+ in the cytosol. GDOCBIK, encoded by k141_93_4.

Glucan Metabolism
- Beta-1,3/1,4-glucan (Barley, n=4, Glc beta1->3,4 Glc) + 3 H2O -> 4 D-Glucose in the cytosol. Glucan hydrolysis by beta-1,4- and beta-1,3 glucosidase, encoded by k141_178_18 or k141_99_82.
- Beta-1,3/1,4-glucan (Barley, n=6, Glc beta1->3,4 Glc) + 5 H2O -> 6 D-Glucose in the cytosol. Glucan hydrolysis by beta-1,4- and beta-1,3 glucosidase, encoded by k141_178_18 or k141_99_82.

Putative Transporters
- 4-Aminobutanoate [cytosol] + L-Glutamate [extracellular space] <-> 4-Aminobutanoate [extracellular space] + L-Glutamate [cytosol]. 4-aminobutyrate/glutamate antiport, encoded by k141_50_90.

Photorespiration/Glyoxylate Degredation
- Glyoxylate + H+ + NADH + Ammonium -> Glycine + H2O + NAD+ in the cytosol. Gylcine dehydrogenase (deamidating), encoded by k141_61_244.

Calvin cycle/Pentose phosphate pathway
- (R)-S-Lactoylglutathione <-> Reduced glutathione + Methylglyoxal in the cytosol. Glyoxalase I; Ni-dependent (EC 4.4.1.5), encoded by k141_169_98.

Glutathione metabolism
- 2 Reduced glutathione + Hydrogen peroxide -> Oxidized glutathione + 2 H2O in the cytosol. Glutathione peridoxase (EC 1.11.1.9), encoded by k141_133_34.

Hydrogen production
- H+ + NADPH <-> Hydrogen + NADP+ in the cytosol. Bidirectional [NiFe] Hydrogenase (EC 1.12.1.3, 1.12.1.5), encoded by k141_42_86 and k141_42_88 and k141_45_116.

Phenylacetyl-CoA pathway
- (3S)-3-Hydroxyadipyl-CoA -> Hydrogen + 3-Oxoadipyl-CoA in the cytosol. 3-hydroxyadipyl-CoA dehydrogenase, encoded by k141_65_50.

Nitrite metabolism
- 2 H+ + Hydroxylamine + NADH <-> H2O + NAD+ + Ammonium in the cytosol. Hydroxylamine reductase (EC 1.7.1.10, 1.7.99.1), encoded by k141_15_11.
- Nitrate + Reduced thioredoxin -> H2O + Nitrite + Oxidized thioredoxin in the cytosol. NTRARz, encoded by k141_133_34.

Teichoic acid biosynthesis
- All trans Hexaprenyl diphosphate + Isopentenyl diphosphate -> All-trans-Heptaprenyl diphosphate + Diphosphate in the cytosol. Trans-hexaprenyltranstransferase (EC 2.5.1.-), encoded by k141_50_54.

Sulfite metabolism
- Mercaptopyruvate + Sulfite -> Pyruvate + Thiosulfate in the cytosol. 3-Mercaptopyruvate:Cyanide Sulfurtransferase, no gene assigned.

Aromatic Compounds Degradation, Toluene Pathway
- 4-Hydroxy-2-oxohexanoic acid -> Propanal + Pyruvate in the cytosol. 4-hydroxy-2-oxopentanoate aldolase(p-xylene) (EC 4.1.2.n4, 4.1.3.39, 4.1.3.43), no gene assigned.

Respiratory chain
- Hydrogen [extracellular space] + 2 H+ [cytosol] + Menaquinone 6 [cytosol] -> 2 H+ [extracellular space] + Menaquinol 6 [cytosol]. HYDA1, encoded by k141_45_114 and k141_45_116 and k141_45_117.
- 3 H+ [cytosol] + Menaquinone 6 [cytosol] + NADPH [cytosol] -> 2 H+ [extracellular space] + Menaquinol 6 [cytosol] + NADP+ [cytosol]. NDH 1, encoded by k141_42_87.

Citrate cycle (TCA cycle)
- Isocitrate + NAD+ <-> 2-Oxoglutarate + CO2 + NADH in the cytosol. Isocitrate dehydrogenase (NAD) (EC 1.1.1.286, 1.1.1.41), encoded by k141_36_24.

Fatty acid elongation
- Acetyl-CoA + 20 H+ + 7 Malonyl CoA + 14 NADPH -> 7 CO2 + 8 CoA + 6 H2O + Hexadecanoate (n-C16:0) + 14 NADP+ in the cytosol. B-ketoacyl synthetase (palmitate, n-C16:0) (EC 2.3.1.41, 2.3.1.85), encoded by (k141_71_103 and k141_98_5) or (k141_188_8 and k141_71_103 and k141_72_37) or (k141_188_8 and k141_61_266 and k141_71_103 and k141_72_37 and k141_98_5).

Laminarine Metabolism
- H2O + Laminaribiose -> 2 D-Glucose in the cytosol. Laminaribiase, encoded by k141_178_18 or k141_99_82.

Membrane Metabolism
- ATP + (R)-3-Hydroxybutanoate + 2 L-Lysine + 2 NADP+ + 3.5 O2 + Octanoyl-CoA (n-C8:0CoA) + Salicylate + L-Serine -> ADP + Carboxymycobactin T (R=8 carbon, final carbon is carboxyl group) + CO2 + CoA + 5 H2O + 2 H+ + 2 NADPH + Phosphate in the cytosol. MCBTS3, encoded by k141_139_32 and k141_72_37.

Cofactor and Prosthetic Group Biosynthesis, Terpenoid backbone biosynthesis
- 2-C-methyl-D-erythritol 4-phosphate + CTP + H+ -> 4-(cytidine 5'-diphospho)-2-C-methyl-D-erythritol + Diphosphate in the cytosol. 2-C-methyl-D-erythritol 4-phosphate cytidylyltransferase, encoded by k141_20_43.

Cell Wall/Membrane/Envelope Metabolism
- H2O + 1D-myo-Inositol 1-phosphate -> Myo-Inositol + Phosphate in the cytosol. Myo-inositol 1-phosphatase, encoded by k141_53_7.
- Phosphoenolpyruvate + UDP-N-acetyl-D-glucosamine -> Phosphate + UDP-N-acetyl-3-O-(1-carboxyvinyl)-D-glucosamine in the cytosol. UDP-N-acetylglucosamine 1-carboxyvinyltransferase, encoded by k141_61_237.

Cofactor biosynthesis: Folate biosynthesis
- 2 H+ + 5,10-Methylenetetrahydrofolate + NADPH -> 5-Methyltetrahydrofolate + NADP+ in the cytosol. 5, 10 methylenetetrahydrofolate reductase NADPH (EC 1.5.1.20), encoded by k141_193_101.

Other
- H+ + Ammonia <-> Ammonium in the cytosol. Ammomnium proton dissociation, spontaneous (no gene).

Biomass and maintenance functions
- ATP + H2O -> ADP + H+ + Phosphate in the cytosol. Nucleoside-triphosphatase (ATP) (EC 3.6.1.15, 3.6.1.3, 3.6.1.5, 3.6.1.8, 3.6.3.1, 3.6.3.10, 3.6.3.11, 3.6.3.12, 3.6.3.14, 3.6.3.15, 3.6.3.16, 3.6.3.17, 3.6.3.18, 3.6.3.19, 3.6.3.2, 3.6.3.20, 3.6.3.21, 3.6.3.22, 3.6.3.23, 3.6.3.24, 3.6.3.25, 3.6.3.26, 3.6.3.27, 3.6.3.28, 3.6.3.29, 3.6.3.3, 3.6.3.30, 3.6.3.31, 3.6.3.32, 3.6.3.33, 3.6.3.34, 3.6.3.35, 3.6.3.36, 3.6.3.37, 3.6.3.38, 3.6.3.39, 3.6.3.4, 3.6.3.40, 3.6.3.41, 3.6.3.42, 3.6.3.43, 3.6.3.44, 3.6.3.46, 3.6.3.47, 3.6.3.48, 3.6.3.49, 3.6.3.5, 3.6.3.50, 3.6.3.51, 3.6.3.52, 3.6.3.53, 3.6.3.54, 3.6.3.6, 3.6.3.7, 3.6.3.8, 3.6.3.9, 3.6.4.1, 3.6.4.10, 3.6.4.11, 3.6.4.12, 3.6.4.13, 3.6.4.2, 3.6.4.3, 3.6.4.4, 3.6.4.5, 3.6.4.6, 3.6.4.7, 3.6.4.8, 3.6.4.9), encoded by k141_131_3 or k141_53_115.
- ATP + H2O -> ADP + H+ + Phosphate in the cytosol. ATP maintenance requirement (EC 3.6.1.15, 3.6.1.3, 3.6.1.5), no gene assigned.

Vitamin B6 metabolism
- 2-Oxoglutarate + Pyridoxamine 5'-phosphate -> D-Glutamate + Pyridoxal 5'-phosphate in the cytosol. P52O, no gene assigned.
- H+ + NADPH + Pyridoxal -> NADP+ + Pyridoxine in the cytosol. Pyridoxine:NADP+ 4-oxidoreductase (EC 1.1.1.65), encoded by k141_186_47.

Porphyrin and chlorophyll metabolism
- Dihydrosirohydrochlorin + NADP+ -> H+ + NADPH + Sirohydrochlorin in the cytosol. PC2DHG, encoded by k141_36_15.

Gluconeogenesis
- H+ + Lipoamide + Pyruvate -> S-Acetyldihydrolipoamide + CO2 in the cytosol. Pyruvate dehydrogenase (lipoamide) (EC 1.2.4.1), encoded by k141_65_132 or (k141_177_27 and k141_65_132).
- S-Acetyldihydrolipoamide + CoA <-> Acetyl-CoA + Dihydrolipoamide in the cytosol. Pyruvate dehydrogenase (dihydrolipoamide) reversible (EC 2.3.1.12, 2.3.1.168), encoded by k141_65_132.

Phenylalanine metabolism
- H2O + O2 + Phenethylamine -> Hydrogen peroxide + Ammonium + Phenylacetaldehyde in the cytosol. Phenethylamine oxidase (EC 1.4.3.21, 1.4.3.22, 1.4.3.4, 1.4.3.6), no gene assigned.

Inorganic polyphosphates metabolism
- 47 GDP + Polyphosphate 50 -> 47 GTP + Inorganic triphosphate in the cytosol. Polyphosphate utilization  GDP dependent, encoded by k141_21_44.
- 47 ATP + Inorganic triphosphate <-> 47 ADP + Polyphosphate 50 in the cytosol. Polyphosphate kinase  PolyP synthesis, encoded by k141_21_44.

CoA Biosynthesis
- D-4'-Phosphopantothenate + ATP + L-Cysteine -> N-((R)-4-Phosphopantothenoyl)-L-cysteine + AMP + H+ + Diphosphate in the cytosol. 4'-Phosphopantothenate:L-cysteine ligase (EC 6.3.2.5), encoded by k141_65_122.

Nucleotides and nucleic acids
- ATP + N2-Formyl-N1-(5-phospho-D-ribosyl)glycinamide + L-Glutamine + H2O -> ADP + 2-(Formamido)-N1-(5-phospho-D-ribosyl)acetamidine + L-Glutamate + 2 H+ + Phosphate in the cytosol. Phosphoribosylformylglycinamidine synthase (EC 6.3.5.3), encoded by k141_141_50.
- 2 H2O + O2 + Urate -> Allantoin + CO2 + Hydrogen peroxide in the cytosol. Uricase (EC 1.7.3.3), no gene assigned.

Translation
- Alpha-D-Ribose 5-phosphate + Uracil -> H2O + Pseudouridine 5 phosphate in the cytosol. Pseudouridylate synthase, encoded by k141_158_9 or k141_174_4.

Raffinose Metabolism
- H2O + Raffinose -> D-Fructose + Melibiose in the cytosol. Raffinose hydrolyzing enzyme (EC 3.2.1.26), encoded by k141_53_119.

Glycogen and sucrose metabolism
- D-Fructose 6-phosphate + UDPglucose -> H+ + Sucrose 6-phosphate + UDP in the cytosol. Sucrose phosphate synthase (EC 2.4.1.14), encoded by k141_177_16.

FUM transport
- Fumarate [extracellular space] + Succinate [cytosol] <-> Fumarate [cytosol] + Succinate [extracellular space]. Succinate:fumarate antiporter, encoded by k141_128_62.

Aminosugar metabolism
- H2O + UDP-N-acetyl-D-glucosamine <-> N-Acetyl-D-mannosamine + H+ + UDP in the cytosol. UDP-N-acetyl-D-glucosamine 2-epimerase (Hydrolysis) (EC 3.2.1.183, 5.1.3.14, 5.1.3.7), encoded by k141_134_39 or k141_166_44 or k141_71_143.
- UDP-N-acetyl-D-glucosamine <-> UDP-N-acetyl-D-galactosamine in the cytosol. UDP-N-acetylglucosamine 4-epimerase (EC 5.1.3.2, 5.1.3.7), encoded by k141_134_65 or k141_138_66 or k141_148_26 or k141_71_143.

Channel-type facilitator
- Zinc [extracellular space] -> Zinc [cytosol]. Cation Diffusion Facilitator (Cdf) Tcdb:2.A.4.2.3, encoded by k141_116_20 or k141_148_12 or k141_179_26 or k141_42_57.